One subsystem of AGORA2 Enterobacter cloacae subsp cloacae ENHKU01, a genome-scale metabolic model of Enterobacter cloacae subsp cloacae ENHKU01, version 2.01: 42 reactions and 39 genes.

- 2 Atrazine + O2 ⇌ 2 Acetone + 2 Deisopropylatrazine in the cytosol. Atrazine: acetone transferase, encoded by WP_014883941.1.
- 2 Deethylatrazine + O2 ⇌ 2 Acetone + 2 Deisopropyldeethylatrazine in the cytosol. Deethylatrazine monooxygenase, encoded by WP_014883941.1.
- 2 Deisopropylatrazine + O2 ⇌ 2 Acetaldehyde + 2 Deisopropyldeethylatrazine in the cytosol. Deisopropylatrazine monooxygenase, encoded by WP_014883941.1.
- 2 Atrazine + O2 ⇌ 2 Acetaldehyde + 2 Deethylatrazine in the cytosol. Atrazine: Deethylatrazine methyltransferase, encoded by WP_014883941.1.
- Fluoroacetaldehyde + L-threonine ⇌ 4-Fluoro-L-threonine + Acetaldehyde in the cytosol. fluoroacetaldehyde:L-threonine aldehydetransferase, encoded by WP_014885072.1.
- Aldophosphamide + H+ + NADH ⇌ Alcophosphamide + NAD+ in the cytosol. alcophosphamide:NAD+ oxidoreductase, encoded by ECENHK_RS00260 or ECENHK_RS12965 or ECENHK_RS20010 or WP_014885407.1 or WP_014882909.1 or ECENHK_RS11595 or WP_014884055.1 or ECENHK_RS06020.
- H2O + NAD+ + o-Formylbenzoic acid ⇌ 2 H+ + NADH + Phthalate in the cytosol. 2-carboxybenzaldehyde dehydrogenase, encoded by ECENHK_RS10345 or WP_014885559.1 or WP_014883668.1 or ECENHK_RS21085 or WP_014884670.1.
- Cyclohexylamine + H2O + O2 → Cyclohexanone + Hydrogen peroxide + Ammonium in the cytosol. Cyclohexylamine:oxygen oxidoreductase (deaminating), encoded by WP_014884850.1 or ECENHK_RS16880.
- Cyclohexane + H+ + NADH + O2 → Cyclohexanol + H2O + NAD+ in the cytosol. Cyclohexane Reductase (NADH), encoded by WP_014883941.1.
- cis-3-Chloro-2-propene-1-ol + NAD+ ⇌ cis-3-Chloroallyl aldehyde + H+ + NADH in the cytosol. cis-3-Chloro-2-propene-1-ol:NAD+ oxidoreductase, encoded by ECENHK_RS12965 or ECENHK_RS00260 or ECENHK_RS06020 or WP_014882909.1 or ECENHK_RS11595 or WP_014884055.1 or WP_014885407.1 or ECENHK_RS20010.
- Cephalosporin C + H2O ⇌ Acetate + Deacetylcephalosporin C + H+ in the cytosol. Cephalosporin-C acetylhdrolase, encoded by WP_014885625.1.
- 2,2-Dialkylglycine + 2 H+ + Pyruvate ⇌ L-alanine + CO2 + Dialkyl ketone in the cytosol. 2,2-Dialkylglycine carboxylyase(amino-transferring), encoded by WP_014885209.1.
- 3,4-Dichloroaniline + Malonyl-CoA ⇌ N-(3,4-Dichlorophenyl)-malonamate + CoA in the cytosol. Malonyl-CoA:3,4-dichloroaniline N-malonyltransferase, encoded by WP_014883924.1 or ECENHK_RS11685.
- Dichloromethane + H2O ⇌ 2 Hydrochloric Acid + formaldehyde in the cytosol. Dichloromethane chloride-lyase (chloride-hydrolysing), encoded by WP_014885652.1 or ECENHK_RS19215 or ECENHK_RS21625.
- formaldehyde + Mycothiol + NAD+ ⇌ H+ + NADH + S-Formylmycothiol in the cytosol. formaldehyde:NAD+ oxidoreductase (mycothiol-formylating), encoded by WP_014884670.1 or ECENHK_RS21085 or WP_014883668.1 or ECENHK_RS10345 or WP_014885559.1.
- 5,6-Dihydro-5-fluorouracil + H2O ⇌ alpha-Fluoro-beta-ureidopropionic acid + H+ in the cytosol. 5,6-dihydro-5-fluorouracil amidohydrolase, encoded by ECENHK_RS02060.
- 5-Deoxy-5-fluorocytidine + H2O + H+ ⇌ 5-Deoxy-5-fluorouridine + Ammonium in the cytosol. 5-deoxy-5-fluorocytidine aminohydrolase, encoded by ECENHK_RS05675.
- 2,5-Dioxopiperazine + H2O ⇌ Glycylglycine in the cytosol. 2,5-Dioxopiperazine amidohydrolase, encoded by WP_014883283.1.
- 5-Fluorodeoxyuridine + ATP ⇌ 5-Fluorodeoxyuridine monophosphate + ADP in the cytosol. ATP:5-fluorodeoxyuridine 5-phosphotransferase, encoded by WP_014885032.1.
- 5-Fluorouracil + H+ + 5-Phospho-alpha-D-ribose 1-diphosphate ⇌ 5-Fluorouridine monophosphate + Diphosphate in the cytosol. 5-fluorouridine monophosphate:diphosphate phospho-alpha-D-ribosyl-transferase, encoded by WP_014884664.1 or ECENHK_RS15780.
- ATP + Guanidinoethyl methyl phosphate ⇌ ADP + H+ + N-Phosphoguanidinoethyl methyl phosphate in the cytosol. ATP:guanidinoethyyl-methyl-phosphate phosphotransferase, encoded by ECENHK_RS16440.
- 3-Hydroxybenzaldehyde + H2O + NADP+ ⇌ 3-Hydroxybenzoate + 2 H+ + NADPH in the cytosol. 3-hydroxybenzaldehyde:NADP+ oxidoreductase, encoded by WP_014885157.1.
- Chloral Hydrate + H+ + NADH → Trichloroethanol + H2O + NAD+ in the cytosol. Trichloroethanol:NAD+ Oxidoreductase (EC 1.1.1.1), encoded by ECENHK_RS06020 or ECENHK_RS20010 or ECENHK_RS11595 or WP_014882909.1 or WP_014884055.1 or WP_014885407.1 or ECENHK_RS12965 or ECENHK_RS00260.
- 2-Hydroxy-4-hydroxymethyl-benzaldehyde + H2O + NAD+ ⇌ 4-Hydroxymethylsalicylate + 2 H+ + NADH in the cytosol. 4-Hydroxymethylsalicylaldehyde: NAD+ Oxidoreductase, encoded by WP_014884670.1 or ECENHK_RS21085 or WP_014883668.1 or ECENHK_RS10345 or WP_014885559.1.
- 1-Hydroxy-2-naphthaldehyde + H2O + NAD+ ⇌ 1-Hydroxy-2-naphthoate + 2 H+ + NADH in the cytosol. 1-Hydroxy-2-naphthaldehyde: NAD+ Oxidoreductase, encoded by WP_014883668.1 or ECENHK_RS21085 or ECENHK_RS10345 or WP_014885559.1 or WP_014884670.1.
- 6-Oxo-2-hydroxycyclohexane-1-carboxyl-CoA + H2O ⇌ 3-Hydroxypimelyl-CoA + H+ in the cytosol. 2-hydroxy-6-oxocyclohexane-1-carbonyl-CoA hydrolase (decyclizing), encoded by ECENHK_RS15195 or WP_014884569.1.
- 4-Hydroxy-5-phenyltetrahydro-1,3-oxazin-2-one + NAD+ ⇌ 5-Phenyl-1,3-oxazinane-2,4-dione + H+ + NADH in the cytosol. 4-hydroxy-5-phenyltetrahydro-1,3-oxazin-2-one:NAD+ oxidoreductase, encoded by WP_014885407.1 or WP_014884055.1 or WP_014882909.1 or ECENHK_RS11595 or ECENHK_RS20010 or ECENHK_RS06020 or ECENHK_RS00260 or ECENHK_RS12965.
- 3-Isopropylbut-3-enoyl-CoA + H2O ⇌ 3-Isopropylbut-3-enoic acid + CoA + 2 H+ in the cytosol. 3-Isopropylbut-3-enoyl-CoA thioesterase, encoded by ECENHK_RS15195 or WP_014884569.1.
- 2-Oxocyclohexane-1-carbonyl-CoA + H2O ⇌ 2 H+ + Pimeloyl-CoA in the cytosol. 2-Ketocyclohexane-1-carboxyl-CoA Hydrolase, encoded by ECENHK_RS15195 or WP_014884569.1.
- H2O + NADP+ + p-Formyltoluene ⇌ 2 H+ + NADPH + Toluate in the cytosol. p-Methylbenzaldehyde:NADP+ oxidoreductase, encoded by WP_014885157.1.
- ATP + Deoxy-5-methylcytidylate ⇌ 5-Methyldeoxycytidine diphosphate + ADP in the cytosol. ATP:5-methyldeoxycytidine-5-phosphate phosphotransferase, encoded by WP_014882628.1.
- H2O + 2-Hydroxy-3-methylbenzaldehyde + NAD+ ⇌ 3-Methylsalicylate + 2 H+ + NADH in the cytosol. 3-Methylsalicylaldehyde: NAD+ Oxidoreductase, encoded by WP_014884670.1 or WP_014885559.1 or ECENHK_RS10345 or WP_014883668.1 or ECENHK_RS21085.
- H2O + Nonane-4,6-dione ⇌ 2-Pentanone + Butyrate + H+ in the cytosol. Nonane-4,6-dione acylhydrolase, encoded by WP_014884437.1.
- 1-Naphthaldehyde + H2O + NAD+ ⇌ alpha-Naphthoic acid + 2 H+ + NADH in the cytosol. 1-Naphthaldehyde: NAD+ Oxidoreductase, encoded by WP_014885559.1 or ECENHK_RS10345 or WP_014883668.1 or ECENHK_RS21085 or WP_014884670.1.
- 2-Naphthaldehyde + H2O + NAD+ ⇌ beta-Naphthoic acid + 2 H+ + NADH in the cytosol. 2-Naphthaldehyde: NAD+ Oxidoreductase, encoded by WP_014884670.1 or ECENHK_RS10345 or WP_014885559.1 or ECENHK_RS21085 or WP_014883668.1.
- H2O + Penicillin ⇌ H+ + Penicilloic acid in the cytosol. Penicillin hydrolase, encoded by ECENHK_RS02060.
- H2O + Penicillin G → Benzylpenicilloic acid + H+ in the cytosol. Penicillin G Hydrolase, encoded by ECENHK_RS02060.
- 2-Phenyl-1,3-propanediol monocarbamate + NAD+ ⇌ 3-Carbamoyl-2-phenylpropionaldehyde + H+ + NADH in the cytosol. 2-phenyl-1,3-propanediol monocarbamate:NAD+ oxidoreductase, encoded by ECENHK_RS00260 or ECENHK_RS12965 or ECENHK_RS11595 or WP_014882909.1 or WP_014884055.1 or WP_014885407.1 or ECENHK_RS20010 or ECENHK_RS06020.
- NAD+ + trans-3-Chloro-2-propene-1-ol ⇌ H+ + NADH + trans-3-Chloroallyl aldehyde in the cytosol. trans-3-Chloro-2-propene-1-ol:NAD+ oxidoreductase, encoded by ECENHK_RS00260 or ECENHK_RS12965 or ECENHK_RS20010 or WP_014885407.1 or WP_014884055.1 or WP_014882909.1 or ECENHK_RS11595 or ECENHK_RS06020.
- Hydroxymethylbenzene|Phenylcarbinol|Phenylmethanol|Benzenemethanol|alpha-Hydroxytoluene|Benzyl alcohol + Oxidized ferredoxin + H2O ⇌ Reduced ferredoxin + O2 + Toluene in the cytosol. toluene, ferredoxin:oxygen oxidoreductase, encoded by WP_014883941.1.
- 6-Thioinosine 5-monophosphate + H2O + NAD+ ⇌ 6-Thioxanthine 5-monophosphate + H+ + NADH in the cytosol. 6-thioinosine 5-monophosphate:NAD+ oxidoreductase, encoded by WP_014884799.1.
- ATP + Viomycin ⇌ ADP + H+ + O-Phosphoviomycin in the cytosol. ATP:viomycin O-phosphotransferase, encoded by WP_014882136.1 or ECENHK_RS01615.

Genes: WP_014883941.1, ECENHK_RS00260, ECENHK_RS12965, ECENHK_RS20010, WP_014885407.1, WP_014882909.1, ECENHK_RS11595, WP_014884055.1, ECENHK_RS06020, ECENHK_RS10345, WP_014885559.1, WP_014883668.1, ECENHK_RS21085, WP_014884670.1, WP_014884850.1, ECENHK_RS16880, WP_014885625.1, WP_014885209.1, WP_014883924.1, ECENHK_RS11685, WP_014885652.1, ECENHK_RS19215, ECENHK_RS21625, ECENHK_RS02060, ECENHK_RS05675, WP_014883283.1, WP_014885032.1, WP_014885072.1, WP_014884664.1, ECENHK_RS15780, ECENHK_RS16440, WP_014885157.1, ECENHK_RS15195, WP_014884569.1, WP_014882628.1, WP_014884437.1, WP_014884799.1, WP_014882136.1, ECENHK_RS01615

Subsystem: Xenobiotics metabolism